A KEGG organism pathway
Organism: Acinetobacter sp. LF10 (Prokaryotes > Bacteria > other Gammaproteobacteria > Acinetobacter)
The steps and any description are KEGG's general ones. This genome's genes are matched to them by orthology.
Only part of this genome's gene assignments is listed here.

Reaction sequence 1
1. UMP <=> UDP. ATP + UMP <=> ADP + UDP (R00158, EC 2.7.4.22). Catalysed by uridylate kinase: pyrH (ACN19N_08490).
2. UDP <=> UTP. ATP + UDP <=> ADP + UTP (R00156, EC 2.7.4.6). Catalysed by nucleoside-diphosphate kinase: ndk (ACN19N_12705).
3. UTP => CTP. ATP + UTP + Ammonia <=> ADP + Orthophosphate + CTP (R00571, EC 6.3.4.2). Catalysed by CTP synthase: ACN19N_07865. Alternatively: ATP + UTP + L-Glutamine + H2O <=> ADP + Orthophosphate + CTP + L-Glutamate (R00573, EC 6.3.4.2). Catalysed by CTP synthase: ACN19N_07865.
4. CTP <=> CDP. ATP + CDP <=> ADP + CTP (R00570, EC 2.7.4.6). Catalysed by nucleoside-diphosphate kinase: ndk.

Reaction sequence 2 (genes listed for only part of it)
1. UDP <=> dUDP. Reaction R02018.
2. dUDP <=> dUTP. ATP + dUDP <=> ADP + dUTP (R02331, EC 2.7.4.6). Catalysed by nucleoside-diphosphate kinase: ndk.
3. dUTP => dUMP. dUTP + H2O <=> dUMP + Diphosphate (R02100, EC 3.6.1.23). Catalysed by dUTP diphosphatase: dut (ACN19N_03920).
4. dUMP => dTMP. Reaction R02101 or R06613.
5. dTMP => dTDP. ATP + dTMP <=> ADP + dTDP (R02094, EC 2.7.4.9). Catalysed by dTMP kinase: tmk (ACN19N_10295).
6. dTDP <=> dTTP. ATP + dTDP <=> ADP + dTTP (R02093, EC 2.7.4.6). Catalysed by nucleoside-diphosphate kinase: ndk.

Reaction sequence 3 (genes listed for only part of it)
1. IMP => N6-(1,2-Dicarboxyethyl)-AMP. Reaction R01135.
2. N6-(1,2-Dicarboxyethyl)-AMP => AMP. N6-(1,2-Dicarboxyethyl)-AMP <=> Fumarate + AMP (R01083, EC 4.3.2.2). Catalysed by adenylosuccinate lyase: purB (ACN19N_05565).
3. AMP <=> ADP. Reaction R00127 or R00333.
4. ADP <=> ATP. ATP + NDP <=> ADP + Nucleoside triphosphate (R00331, EC 2.7.4.6). Catalysed by nucleoside-diphosphate kinase: ndk.

Reaction sequence 4 (genes listed for only part of it)
1. ADP => dADP. Reaction R02017.
2. dADP <=> dATP. ATP + dADP <=> ADP + dATP (R01137, EC 2.7.4.6). Catalysed by nucleoside-diphosphate kinase: ndk.
3. New starting compound: GDP => dGDP. Reaction R02019.
4. dGDP <=> dGTP. ATP + dGDP <=> ADP + dGTP (R01857, EC 2.7.4.6). Catalysed by nucleoside-diphosphate kinase: ndk.
5. New starting compound: CDP => dCDP. Reaction R02024.
6. dCDP <=> dCTP. ATP + dCDP <=> ADP + dCTP (R02326, EC 2.7.4.6). Catalysed by nucleoside-diphosphate kinase: ndk.
7. New starting compound: UDP <=> dUDP. Reaction R02018.
8. dUDP <=> dUTP. Reaction R02331 (ndk), as in step 2 of reaction sequence 2.

Reaction sequence 5 (genes listed for only part of it)
1. IMP => Xanthosine 5'-phosphate. Reaction R01130.
2. Xanthosine 5'-phosphate => GMP. ATP + Xanthosine 5'-phosphate + Ammonia <=> AMP + Diphosphate + GMP (R01230, EC 6.3.5.2). Catalysed by GMP synthase (glutamine-hydrolysing): guaA (ACN19N_14995). Alternatively: ATP + Xanthosine 5'-phosphate + L-Glutamine + H2O <=> AMP + Diphosphate + GMP + L-Glutamate (R01231, EC 6.3.5.2). Catalysed by GMP synthase (glutamine-hydrolysing): guaA.
3. GMP <=> GDP. Reaction R00332.
4. GDP <=> GTP. ATP + GDP <=> ADP + GTP (R00330, EC 2.7.4.6). Catalysed by nucleoside-diphosphate kinase: ndk.

Reaction sequence 6 (genes listed for only part of it)
1. GMP => Guanosine. GMP + H2O <=> Guanosine + Orthophosphate (R01227, EC 3.1.3.5). Catalysed by 5'/3'-nucleotidase: surE (ACN19N_05825).
2. Guanosine <=> Guanine. Reaction R02147.
3. Guanine => Xanthine. Guanine + H2O <=> Xanthine + Ammonia (R01676, EC 3.5.4.3). Catalysed by guanine deaminase: guaD (ACN19N_15630).
4. Xanthine => Urate. Reaction R02103 or R02107.

Further reactions
- IMP => Inosine. IMP + H2O <=> Inosine + Orthophosphate (R01126, EC 3.1.3.5). Catalysed by 5'/3'-nucleotidase: surE.
- AMP => Adenosine. AMP + H2O <=> Adenosine + Orthophosphate (R00183, EC 3.1.3.5). Catalysed by 5'/3'-nucleotidase: surE.
- Hypoxanthine => IMP. IMP + Diphosphate <=> Hypoxanthine + 5-Phospho-alpha-D-ribose 1-diphosphate (R01132, EC 2.4.2.8). Catalysed by hypoxanthine phosphoribosyltransferase: hpt (ACN19N_15635).
- dGMP => Deoxyguanosine. dGMP + H2O <=> Deoxyguanosine + Orthophosphate (R01968, EC 3.1.3.5). Catalysed by 5'/3'-nucleotidase: surE.
- Guanine => GMP. GMP + Diphosphate <=> Guanine + 5-Phospho-alpha-D-ribose 1-diphosphate (R01229, EC 2.4.2.8). Catalysed by hypoxanthine phosphoribosyltransferase: hpt.
- Uracil => UMP. UMP + Diphosphate <=> Uracil + 5-Phospho-alpha-D-ribose 1-diphosphate (R00966, EC 2.4.2.9). Catalysed by uracil phosphoribosyltransferase: upp (ACN19N_03245).
- UMP => Uridine. UMP + H2O <=> Uridine + Orthophosphate (R00963, EC 3.1.3.5). Catalysed by 5'/3'-nucleotidase: surE.
- CMP => Cytidine. CMP + H2O <=> Cytidine + Orthophosphate (R00511, EC 3.1.3.5). Catalysed by 5'/3'-nucleotidase: surE.
- dUMP => dUDP. ATP + dUMP <=> ADP + dUDP (R02098, EC 2.7.4.9). Catalysed by dTMP kinase: tmk.
- dUMP => Deoxyuridine. dUMP + H2O <=> Deoxyuridine + Orthophosphate (R02102, EC 3.1.3.5). Catalysed by 5'/3'-nucleotidase: surE.
- dCMP => Deoxycytidine. dCMP + H2O <=> Deoxycytidine + Orthophosphate (R01664, EC 3.1.3.5). Catalysed by 5'/3'-nucleotidase: surE.
- dCTP => dUTP. dCTP + H2O <=> dUTP + Ammonia (R02325, EC 3.5.4.13). Catalysed by dCTP deaminase: dcd (ACN19N_03375).
- dTMP => Thymidine. dTMP + H2O <=> Thymidine + Orthophosphate (R01569, EC 3.1.3.5). Catalysed by 5'/3'-nucleotidase: surE.
- Xanthine => Xanthosine 5'-phosphate. Xanthosine 5'-phosphate + Diphosphate <=> Xanthine + 5-Phospho-alpha-D-ribose 1-diphosphate (R02142, EC 2.4.2.8). Catalysed by hypoxanthine phosphoribosyltransferase: hpt.
- Xanthosine 5'-phosphate => Xanthosine. Xanthosine 5'-phosphate + H2O <=> Xanthosine + Orthophosphate (R02719, EC 3.1.3.5). Catalysed by 5'/3'-nucleotidase: surE.
- XTP => Xanthosine 5'-phosphate. XTP + H2O <=> Xanthosine 5'-phosphate + Diphosphate (R02720, EC 3.6.1.66). Catalysed by XTP/dITP diphosphohydrolase: rdgB (ACN19N_02225).
- dIDP <=> dITP. ATP + dIDP <=> ADP + dITP (R03530, EC 2.7.4.6). Catalysed by nucleoside-diphosphate kinase: ndk.
- dITP => 2'-Deoxyinosine 5'-phosphate. dITP + H2O <=> 2'-Deoxyinosine 5'-phosphate + Diphosphate (R03531, EC 3.6.1.66). Catalysed by XTP/dITP diphosphohydrolase: rdgB.
- 2'-Deoxyinosine 5'-phosphate => Deoxyinosine. 2'-Deoxyinosine 5'-phosphate + H2O <=> Deoxyinosine + Orthophosphate (R12958, EC 3.1.3.5). Catalysed by 5'/3'-nucleotidase: surE.
- IDP <=> ITP. ATP + IDP <=> ADP + ITP (R00722, EC 2.7.4.6). Catalysed by nucleoside-diphosphate kinase: ndk.
- dAMP => Deoxyadenosine. dAMP + H2O <=> Deoxyadenosine + Orthophosphate (R02088, EC 3.1.3.5). Catalysed by 5'/3'-nucleotidase: surE.

Name of this pathway: Nucleotide metabolism - Acinetobacter sp. LF10
KEGG pathway aclf01232
Class: Pathway map

Modules complete in this genome
- Adenine ribonucleotide biosynthesis, IMP => ADP,ATP (M00049)
- Pyrimidine ribonucleotide biosynthesis, UMP => UDP/UTP,CDP/CTP (M00052)
- Pyrimidine deoxyribonucleotide biosynthesis, UDP => dTTP (M00938)
